One subsystem of Model Exported from COBRA Toolbox (emilpaulitz/PCM), a genome-scale metabolic model of an organism or community that the file does not name: 20 reactions and 121 genes.

reaction | equation | compartment | EC | gene rule | PMID
(S)-Malate:NADP+ oxidoreductase(oxaloacetate-decarboxylating) | Nicotinamide adenine dinucleotide phosphate + Malate -> Nicotinamide adenine dinucleotide phosphate - reduced + CO2, carbon dioxide + Pyruvate | chloroplast | 1.1.1.40 | CFC21_034362 or CFC21_047887 | -
ATP:pyruvate,phosphate phosphotransferase | Adenosine 5-triphosphate + Orthophosphate + Pyruvate -> Diphosphate, Pyrophosphate + Adenosine 5-monophosphate + Phosphoenolpyruvate + H+, proton | chloroplast | 2.7.9.1 | CFC21_002631 or CFC21_012257 or lcl_CM022211.1_prot_KAF6984658.1_3225 or lcl_CM022211.1_prot_KAF6984661.1_3228 or lcl_CM022212.1_prot_KAF6990135.1_3337 or lcl_CM022212.1_prot_KAF6990136.1_3338 or lcl_CM022213.1_prot_KAF6995816.1_3297 | -
(S)-malate:NADP+ oxidoreductase | Nicotinamide adenine dinucleotide phosphate + Malate <-> Nicotinamide adenine dinucleotide phosphate - reduced + Oxaloacetate + H+, proton | chloroplast | 1.1.1.82 | lcl_CM022222.1_prot_KAF7056236.1_4621 or lcl_CM022223.1_prot_KAF7062770.1_6630 or lcl_CM022229.1_prot_KAF7095897.1_3570 or lcl_CM022229.1_prot_KAF7095899.1_3568 or lcl_CM022231.1_prot_KAF7108897.1_3490 | -
L-Aspartate:2-oxoglutarate aminotransferase | alpha-Ketoglutarate, 2-Oxoglutarate + Aspartate <-> Glutamate + Oxaloacetate | chloroplast | 2.6.1.1 | CFC21_002805 or CFC21_007526 or CFC21_012451 or CFC21_051957 or CFC21_057865 or CFC21_085027 or CFC21_089805 or CFC21_099260 or lcl_CM022226.1_prot_KAF7081047.1_4488 or lcl_CM022226.1_prot_KAF7081048.1_4489 or lcl_CM022227.1_prot_KAF7086521.1_4946 or lcl_CM022229.1_prot_KAF7097443.1_5160 | -
L-alanine:2-oxoglutarate aminotransferase | alpha-Ketoglutarate, 2-Oxoglutarate + L-Alanine <-> Pyruvate + Glutamate | chloroplast | 2.6.1.2 | lcl_CM022214.1_prot_KAF7001254.1_3217 or lcl_CM022214.1_prot_KAF7001255.1_3215 or lcl_CM022214.1_prot_KAF7001256.1_3216 or lcl_CM022215.1_prot_KAF7008692.1_3477 or lcl_CM022215.1_prot_KAF7008693.1_3476 or lcl_CM022215.1_prot_KAF7008694.1_3478 | -
phosphate:oxaloacetate carboxy-lyase (adding phosphate;phosphoenolpyruvate-forming) | Orthophosphate + Oxaloacetate + H+, proton -> H2O, water + CO2, carbon dioxide + Phosphoenolpyruvate | chloroplast | 4.1.1.31 | CFC21_034607 or CFC21_040615 or CFC21_046627 | -
D-Fructose-1,6-bisphosphate 1-phosphohydrolase | H2O, water + Fructose 1,6-bisphosphate -> Orthophosphate + 2 H+, proton + D-Fructose 6-phosphate | chloroplast | 3.1.3.11 | CFC21_051740 or CFC21_058093 or CFC21_062163 or lcl_CM022221.1_prot_KAF7049578.1_2754 | -
D-glyceraldehyde-3-phosphate:NAD+ oxidoreductase (phosphorylating) | Nicotinamide adenine dinucleotide + Orthophosphate + Glyceraldehyde 3-phosphate <-> Nicotinamide adenine dinucleotide - reduced + H+, proton + 3-Phospho-D-glyceroyl phosphate | chloroplast | 1.2.1.12, 1.2.1.59 | CFC21_092196 or CFC21_111145 or lcl_CM022226.1_prot_KAF7078558.1_1911 or lcl_CM022227.1_prot_KAF7084048.1_2355 or lcl_CM022228.1_prot_KAF7089175.1_1774 or lcl_CM022229.1_prot_KAF7098146.1_5884 or lcl_CM022229.1_prot_KAF7098147.1_5883 or lcl_CM022229.1_prot_KAF7098148.1_5885 or lcl_CM022230.1_prot_KAF7104045.1_4944 or lcl_CM022231.1_prot_KAF7111095.1_5768 or lcl_CM022231.1_prot_KAF7111096.1_5769 or lcl_CM022231.1_prot_KAF7111097.1_5770 | -
D-glyceraldehyde-3-phosphate:NADP+ oxidoreductase (phosphorylating) | Nicotinamide adenine dinucleotide phosphate - reduced + H+, proton + 3-Phospho-D-glyceroyl phosphate -> Nicotinamide adenine dinucleotide phosphate + Orthophosphate + Glyceraldehyde 3-phosphate | chloroplast | 1.2.1.13, 1.2.1.59 | ((lcl_CM022214.1_prot_KAF7002305.1_4291 or lcl_CM022214.1_prot_KAF7002306.1_4292 or lcl_CM022215.1_prot_KAF7009492.1_4292 or lcl_CM022216.1_prot_KAF7016804.1_4144) and (lcl_CM022221.1_prot_KAF7050882.1_4088 or lcl_CM022223.1_prot_KAF7062127.1_5972)) or ((lcl_CM022221.1_prot_KAF7050882.1_4088 or lcl_CM022223.1_prot_KAF7062127.1_5972) and (lcl_CM022214.1_prot_KAF7002305.1_4291 or lcl_CM022214.1_prot_KAF7002306.1_4292 or lcl_CM022215.1_prot_KAF7009492.1_4292 or lcl_CM022216.1_prot_KAF7016804.1_4144)) | -
D-glyceraldehyde-3-phosphate aldose-ketose-isomerase | Glyceraldehyde 3-phosphate <-> Dihydroxyacetone phosphate | chloroplast | 5.3.1.1 | CFC21_067001 or CFC21_072824 or CFC21_078832 or lcl_CM022223.1_prot_KAF7060194.1_3962 or lcl_CM022224.1_prot_KAF7066900.1_4145 or lcl_CM022224.1_prot_KAF7066901.1_4146 or lcl_CM022225.1_prot_KAF7073911.1_4326 | -
D-fructose-1,6-bisphosphate D-glyceraldehyde-3-phosphate-lyase (glycerone-phosphate-forming) | Fructose 1,6-bisphosphate <-> 4 H+, proton + Dihydroxyacetone phosphate + Glyceraldehyde 3-phosphate | chloroplast | 4.1.2.13 | CFC21_033444 or CFC21_039091 or CFC21_045402 or CFC21_052850 or CFC21_061039 or CFC21_064851 or CFC21_070657 or CFC21_076677 or lcl_CM022217.1_prot_KAF7020328.1_266 or lcl_CM022218.1_prot_KAF7027021.1_426 or lcl_CM022219.1_prot_KAF7034379.1_301 or lcl_CM022220.1_prot_KAF7043510.1_2654 or lcl_CM022222.1_prot_KAF7053040.1_1299 or lcl_CM022223.1_prot_KAF7057634.1_1340 or lcl_CM022224.1_prot_KAF7064309.1_1473 or lcl_CM022225.1_prot_KAF7071313.1_1642 | -
D-Fructose 6-phosphate:D-glyceraldehyde-3-phosphate glycolaldehyde transferase | D-Fructose 6-phosphate + Glyceraldehyde 3-phosphate <-> 2 H+, proton + Xylulose 5-phosphate + Erythrose 4-phosphate | chloroplast | 2.2.1.1 | CFC21_015108 or CFC21_015111 or CFC21_021391 or CFC21_027721 or CFC21_107034 or lcl_CM022220.1_prot_KAF7045923.1_5145 or lcl_CM022229.1_prot_KAF7093263.1_847 or lcl_CM022229.1_prot_KAF7093264.1_846 or lcl_CM022231.1_prot_KAF7106293.1_818 | -
D-xylulose-5-phosphate:thiamin diphosphate glycolaldehydetransferase; | ThPP, Thiamine pyrophosphate + 2 H+, proton + Xylulose 5-phosphate <-> Glyceraldehyde 3-phosphate + alpha,beta-Dihydroxyethyl-TPP | chloroplast | 2.2.1.1 | CFC21_015108 or CFC21_015111 or CFC21_021391 or CFC21_027721 or CFC21_107034 or lcl_CM022220.1_prot_KAF7045923.1_5145 or lcl_CM022229.1_prot_KAF7093263.1_847 or lcl_CM022229.1_prot_KAF7093264.1_846 or lcl_CM022231.1_prot_KAF7106293.1_818 | -
D-sedoheptulose-7-phosphate:thiamin diphosphate glycolaldehydetransferase | ThPP, Thiamine pyrophosphate + 2 H+, proton + Sedoheptulose 7-phosphate <-> D-Ribose 5-phosphate + alpha,beta-Dihydroxyethyl-TPP | chloroplast | 2.2.1.1 | CFC21_015108 or CFC21_015111 or CFC21_021391 or CFC21_027721 or CFC21_107034 or lcl_CM022220.1_prot_KAF7045923.1_5145 or lcl_CM022229.1_prot_KAF7093263.1_847 or lcl_CM022229.1_prot_KAF7093264.1_846 or lcl_CM022231.1_prot_KAF7106293.1_818 | -
D-ribose-5-phosphate aldose-ketose-isomerase | D-Ribose 5-phosphate <-> Ribulose 5-phosphate | chloroplast | 5.3.1.6 | CFC21_016663 or CFC21_029445 or CFC21_082006 or CFC21_086613 or CFC21_091303 | -
Ru5P kinase | Adenosine 5-triphosphate + Ribulose 5-phosphate -> Adenosine 5-diphosphate + H+, proton + Ribulose 1,5-bisphosphate | chloroplast | 2.7.1.19 | CFC21_084074 or CFC21_088833 or lcl_CM022226.1_prot_KAF7079911.1_3318 or lcl_CM022227.1_prot_KAF7085396.1_3768 | -
ATP:3-phospho-D-glycerate 1-phosphotransferase | Adenosine 5-triphosphate + 3-Phosphoglycerate <-> Adenosine 5-diphosphate + 3-Phospho-D-glyceroyl phosphate | chloroplast | 2.7.2.3 | CFC21_003209 or CFC21_012888 or lcl_CM022211.1_prot_KAF6985326.1_3911 or lcl_CM022211.1_prot_KAF6985327.1_3912 or lcl_CM022212.1_prot_KAF6990830.1_4041 or lcl_CM022213.1_prot_KAF6996562.1_4053 or lcl_CM022213.1_prot_KAF6996563.1_4054 or lcl_CM022226.1_prot_KAF7078569.1_1923 or lcl_CM022227.1_prot_KAF7084073.1_2379 or lcl_CM022228.1_prot_KAF7089198.1_1798 or lcl_CM022228.1_prot_KAF7089199.1_1797 | -
RuBisCO | H2O, water + CO2, carbon dioxide + Ribulose 1,5-bisphosphate -> 2 H+, proton + 2 3-Phosphoglycerate + rubisco carboxylation/oxygenation constraint | chloroplast | 4.1.1.39 | ((lcl_CM022225.1_prot_KAF7069867.1_120 or lcl_CM022225.1_prot_KAF7074983.1_5435 or rbcL_GeneID:803091_ribulose) and At1g67090) or ((lcl_CM022225.1_prot_KAF7069867.1_120 or lcl_CM022225.1_prot_KAF7074983.1_5435 or rbcL_GeneID:803091_ribulose) and At5g38410) or ((lcl_CM022225.1_prot_KAF7069867.1_120 or lcl_CM022225.1_prot_KAF7074983.1_5435 or rbcL_GeneID:803091_ribulose) and At5g38420) or ((lcl_CM022225.1_prot_KAF7069867.1_120 or lcl_CM022225.1_prot_KAF7074983.1_5435 or rbcL_GeneID:803091_ribulose) and At5g38430) | -
sedoheptulose 1,7-bisphosphate D-glyceraldehyde-3-phosphate-lyase | Sedoheptulose 1,7-bisphosphate <-> Dihydroxyacetone phosphate + Erythrose 4-phosphate | chloroplast | 4.1.2.13 | CFC21_033444 or CFC21_039091 or CFC21_045402 or CFC21_052850 or CFC21_061039 or CFC21_064851 or CFC21_070657 or CFC21_076677 or lcl_CM022217.1_prot_KAF7020328.1_266 or lcl_CM022218.1_prot_KAF7027021.1_426 or lcl_CM022219.1_prot_KAF7034379.1_301 or lcl_CM022220.1_prot_KAF7043510.1_2654 or lcl_CM022222.1_prot_KAF7053040.1_1299 or lcl_CM022223.1_prot_KAF7057634.1_1340 or lcl_CM022224.1_prot_KAF7064309.1_1473 or lcl_CM022225.1_prot_KAF7071313.1_1642 | -
Sedoheptulose 1,7-bisphosphate 1-phosphohydrolase | H2O, water + Sedoheptulose 1,7-bisphosphate -> Orthophosphate + Sedoheptulose 7-phosphate | chloroplast | 3.1.3.11, 3.1.3.37 | CFC21_042931 or CFC21_048790 or CFC21_051740 or CFC21_058093 or CFC21_062163 or lcl_CM022218.1_prot_KAF7031627.1_5206 or lcl_CM022219.1_prot_KAF7038630.1_4693 or lcl_CM022219.1_prot_KAF7038631.1_4694 | -

Subsystem: Calvin-Benson cycle